One subsystem of LS483372 (sDiegoMart/coralme), a genome-scale metabolic model of an organism or community that the file does not name: 3 reactions and 3 genes.
The model file names no subsystems; reactions are grouped by the subsystem or pathway that their identifiers have in BiGG, VMH, KEGG or MetaCyc, so a group may be only a fragment of its pathway.

1. L-tryptophan:oxygen 2,3-oxidoreductase (decyclizing), EC 1.13.11.11
   O2 + L-Tryptophan -> N-Formylkynurenine  (cytosol)
   Genes: G_PA14_30750

2. N-Formyl-L-kynurenine amidohydrolase, EC 3.5.1.9
   H2O + N-Formylkynurenine <-> H+ + Formate + L-Kynurenine  (cytosol)
   Genes: G_PA14_37590

3. L-Kynurenine hydrolase, EC 3.7.1.3
   H2O + L-Kynurenine -> H+ + L-Alanine + Anthranilate  (cytosol)
   Genes: G_PA14_37610

Subsystem: Tryptophan metabolism